Generated from BioCyc Pathway/Genome Database (SystemsBioinformatics/pub-data), a genome-scale metabolic model of Pseudomonas putida KT2440: subsystems with one or two reactions (part 1 of 2)

glyphosate degradation II
1. RXN-17951, EC 1.4.3.19
   glyphosate + H2O + oxygen => aminomethylphosphonate + glyoxylate + hydrogen peroxide  (CCO-CYTOSOL)
   Genes: PP_0612
   Note: BIOCYC: RXN-17951

PWY0-1353, PWY0-1329
1. SUCCINATE-DEHYDROGENASE-UBIQUINONE-RXN-SUC/UBIQUINONE-8//FUM/CPD-9956.31., EC 1.3.5.1
   ubiquinone-8 [CCO-OUT-CCO-IN] + succinate [CCO-IN] => ubiquinol-8 [CCO-OUT-CCO-IN] + fumarate [CCO-IN]
   Genes: (PP_4193) or (PP_4191) or (PP_4190)
   Note: BIOCYC: SUCCINATE-DEHYDROGENASE-UBIQUINONE-RXN

RIBOSYN2-PWY, PWY-5523
1. ATP:riboflavin 5'-phosphotransferase, EC 2.7.1.26
   riboflavin + ATP => FMN + ADP + H+  (CCO-CYTOSOL)
   Genes: PP_0602
   Note: BIOCYC: RIBOFLAVINKIN-RXN

beta-alanine degradation II
1. 2.6.1.18-RXN
   beta-alanine + pyruvate => 3-oxopropanoate + L-alanine  (CCO-CYTOSOL)
   Genes: PP_0596
   Note: BIOCYC: 2.6.1.18-RXN
2. 3-Oxopropanoate:NAD+ oxidoreductase (decarboxylating,, EC 1.2.1.18
   3-oxopropanoate + NAD+ + CoA => CO2 + NADH + acetyl-CoA  (CCO-CYTOSOL)
   Genes: (PP_0597) or (PP_4667)
   Note: BIOCYC: RXN-2902

NADPHOS-DEPHOS-PWY-1, NADPHOS-DEPHOS-PWY
1. ATP:NAD+ 2'-phosphotransferase, EC 2.7.1.23
   ATP + NAD+ => NADP+ + ADP + H+  (CCO-CYTOSOL)
   Genes: PP_2012
   Note: BIOCYC: NAD-KIN-RXN
2. TRANS-RXN0-277.cp, EC 1.6.1.5
   NADP+ [CCO-IN] + NADH [CCO-IN] + H+ [CCO-OUT] => NADPH [CCO-IN] + NAD+ [CCO-IN] + H+ [CCO-IN]
   Note: BIOCYC: TRANS-RXN0-277

PWY0-1299, PWY0-823, PWY-40
1. L-Arginine carboxy-lyase, EC 4.1.1.19
   L-arginine + H+ => agmatine + CO2  (CCO-CYTOSOL)
   Genes: PP_0567
   Note: BIOCYC: ARGDECARBOX-RXN

PWY-5951, PWY3O-246
1. (R,R)-Butane-2,3-diol:NAD+ oxidoreductase, EC 1.1.1.4
   (R,R)-2,3-butanediol + NAD+ <=> (R)-acetoin + NADH + H+  (CCO-CYTOSOL)
   Genes: PP_0552
   Note: BIOCYC: RR-BUTANEDIOL-DEHYDROGENASE-RXN

tetrahydrofolate biosynthesis
1. 2-Amino-4-hydroxy-6-hydroxymethyl-7,8-dihydropteridine-, EC 2.5.1.15
   (7,8-dihydropterin-6-yl)methyl diphosphate + 4-aminobenzoate => 7,8-dihydropteroate + diphosphate  (CCO-CYTOSOL)
   Genes: PP_4717
   Note: BIOCYC: H2PTEROATESYNTH-RXN
2. 7,8-dihydropteroate:L-glutamate ligase (ADP-forming), EC 6.3.2.12
   7,8-dihydropteroate + L-glutamate + ATP => 7,8-dihydrofolate monoglutamate + phosphate + ADP + H+  (CCO-CYTOSOL)
   Genes: PP_1997
   Note: BIOCYC: DIHYDROFOLATESYNTH-RXN

L-asparagine biosynthesis III (tRNA-dependent)
1. Aspartate translase, EC 6.1.1.23
   tRNAAsn + ATP + L-aspartate => an L-aspartyl-[tRNAAsn] + AMP + diphosphate  (CCO-CYTOSOL)
   Note: BIOCYC: RXN490-3616
2. 6.3.5.6-RXN
   an L-aspartyl-[tRNAAsn] + L-glutamine + ATP + H2O => an L-asparaginyl-[tRNAAsn] + L-glutamate + phosphate + ADP + H+  (CCO-CYTOSOL)
   Genes: (PP_0930) or (PP_0931) or (PP_0932)
   Note: BIOCYC: 6.3.5.6-RXN

HOMOSERSYN-PWY, PWY-3001, THRESYN-PWY, PWY-5345, PWY-5097, DAPLYSINESYN-PWY
1. L-Aspartate-4-semialdehyde:NADP+ oxidoreductase (phosphorylating), EC 1.2.1.11
   NADP+ + L-aspartate-semialdehyde + phosphate <=> L-aspartyl-4-phosphate + NADPH + H+  (CCO-CYTOSOL)
   Genes: (PP_1989) or (PP_1992)
   Note: BIOCYC: ASPARTATE-SEMIALDEHYDE-DEHYDROGENASE-RXN
2. ATP:L-aspartate 4-phosphotransferase, EC 2.7.2.4
   ATP + L-aspartate => L-aspartyl-4-phosphate + ADP  (CCO-CYTOSOL)
   Genes: PP_4473
   Note: BIOCYC: ASPARTATEKIN-RXN

geranyl diphosphate biosynthesis
1. Dimethylallyl-diphosphate:isopentenyl-diphosphate, EC 2.5.1.1
   dimethylallyl diphosphate + isopentenyl diphosphate => geranyl diphosphate + diphosphate  (CCO-CYTOSOL)
   Genes: PP_0528
   Note: BIOCYC: GPPSYN-RXN

PWY-6893, PWY-6894
1. ATP:thiamin-phosphate phosphotransferase, EC 2.7.4.16
   thiamine phosphate + ATP => thiamine diphosphate + ADP  (CCO-CYTOSOL)
   Genes: PP_0519
   Note: BIOCYC: THI-P-KIN-RXN

reactive oxygen species degradation
1. Glutathione:hydrogen-peroxide oxidoreductase, EC 1.11.1.9
   2 glutathione + hydrogen peroxide => glutathione disulfide + 2 H2O  (CCO-CYTOSOL)
   Note: BIOCYC: GLUTATHIONE-PEROXIDASE-RXN

formate oxidation to CO2
1. 1.2.1.2-RXN, EC 1.17.1.9
   formate + NAD+ => CO2 + NADH  (CCO-CYTOSOL)
   Genes: (PP_0489) or (PP_0490) or (PP_0491)
   Note: BIOCYC: 1.2.1.2-RXN

PWY-6854, DETOX1-PWY-1
1. Fenton reaction
   Fe2+ + hydrogen peroxide => hydroxyl radical + OH- + Fe3+  (CCO-CYTOSOL)
   Note: BIOCYC: RXN-12540

TRNA-CHARGING-PWY, PWY-5188
1. Glutamate--tRNA ligase, EC 6.1.1.17
   a tRNAglu + L-glutamate + ATP => an L-glutamyl-[tRNAGlu] + AMP + diphosphate  (CCO-CYTOSOL)
   Genes: PP_1977
   Note: BIOCYC: GLURS-RXN

pyrimidine ribonucleosides salvage II
1. Cytidine aminohydrolase, EC 3.5.4.5
   cytidine + H2O + H+ => uridine + ammonium  (CCO-CYTOSOL)
   Note: BIOCYC: CYTIDEAM2-RXN
2. Uridine ribohydrolase, EC 3.2.2.3
   uridine + H2O => D-ribofuranose + uracil  (CCO-CYTOSOL)
   Genes: PP_2460
   Note: BIOCYC: URIDINE-NUCLEOSIDASE-RXN

pyrimidine deoxyribonucleotide phosphorylation
1. ATP:CMP phosphotransferase, EC 2.7.4.13, 2.7.4.14, 2.7.4.25
   dCMP + ATP => dCDP + ADP  (CCO-CYTOSOL)
   Genes: (PP_1771) or (PP_1964)
   Note: BIOCYC: RXN-7913

PWY-5667, PWY4FS-8, PWY0-1319, PWY4FS-7
1. GLYC3PDEHYDROGBIOSYN-RXN-GLYCEROL-3P/NADP//DIHYDROXY-ACETONE-PHOSPHATE/NADPH/PROTON.59., EC 1.1.1.94
   glycerone phosphate + NADPH + H+ => sn-glycerol 3-phosphate + NADP+  (CCO-CYTOSOL)
   Genes: PP_4169
   Note: BIOCYC: GLYC3PDEHYDROGBIOSYN-RXN
2. CDP diglyceride pyrophosphorylase, EC 2.7.7.41
   a 1,2-diacyl-sn-glycerol 3-phosphate + CTP + H+ => a CDP-diacylglycerol + diphosphate  (CCO-CYTOSOL)
   Genes: PP_1596
   Note: BIOCYC: CDPDIGLYSYN-RXN

4-aminobenzoate biosynthesis
1. chorismate:L-glutamine aminotransferase, EC 2.6.1.85
   chorismate + L-glutamine => 4-amino-4-deoxychorismate + L-glutamate  (CCO-CYTOSOL)
   Genes: (PP_0420) or (PP_2179) or (PP_2329)
   Note: BIOCYC: PABASYN-RXN
2. 4-amino-4-deoxychorismate pyruvate-lyase, EC 4.1.3.38
   4-amino-4-deoxychorismate => 4-aminobenzoate + pyruvate + H+  (CCO-CYTOSOL)
   Genes: PP_1917
   Note: BIOCYC: ADCLY-RXN

L-lysine degradation I
1. L-Lysine carboxy-lyase, EC 4.1.1.18
   L-lysine + H+ => cadaverine + CO2  (CCO-CYTOSOL)
   Genes: PP_4140
   Note: BIOCYC: LYSDECARBOX-RXN

GLYOXYLATE-BYPASS, TCA-GLYOX-BYPASS
1. ICL, EC 4.1.3.1
   D-threo-isocitrate => succinate + glyoxylate  (CCO-CYTOSOL)
   Genes: PP_4116
   Note: BIOCYC: ISOCIT-CLEAV-RXN

PWY4FS-7, PWY4FS-8
1. 3-phosphatidyl-1'-glycerol-3'-phosphate synthase, EC 2.7.8.5
   a CDP-diacylglycerol + sn-glycerol 3-phosphate => CMP + 1-(3-sn-phosphatidyl)-sn-glycerol 3-phosphate + H+  (CCO-CYTOSOL)
   Genes: PP_4097
   Note: BIOCYC: PHOSPHAGLYPSYN-RXN

PWY-2622, PWY-7900
1. 5.4.99.16-RXN
   alpha-maltose <=> alpha,alpha-trehalose  (CCO-CYTOSOL)
   Genes: (PP_2918) or (PP_4059)
   Note: BIOCYC: 5.4.99.16-RXN

palmitoleate biosynthesis II (plants and bacteria)
1. RXN-8389, EC 1.14.19.2
   a palmitoyl-[acp] + 2 a reduced ferredoxin [iron-sulfur] cluster + oxygen + 2 H+ => a palmitoleoyl-[acp] + 2 an oxidized ferredoxin [iron-sulfur] cluster + 2 H2O  (CCO-CYTOSOL)
   Genes: PP_0217
   Note: BIOCYC: RXN-8389

trehalose biosynthesis V
1. 5.4.99.15-RXN
   a maltodextrin => a maltooligosyl-trehalose  (CCO-CYTOSOL)
   Genes: PP_4053
   Note: BIOCYC: 5.4.99.15-RXN

L-proline biosynthesis III
1. L-Ornithine:2-oxo-acid aminotransferase, EC 2.6.1.13
   L-ornithine + 2-oxoglutarate => L-glutamate-5-semialdehyde + L-glutamate  (CCO-CYTOSOL)
   Genes: PP_0372
   Note: BIOCYC: ORNITHINE-GLU-AMINOTRANSFERASE-RXN

fatty acid biosynthesis initiation I
1. malonyl-ACP:[acyl-carrier-protein] transferase, EC 2.3.1.39, 2.3.1.85, 2.3.1.86
   malonyl-CoA + a soluble [acyl-carrier protein] => a malonyl-[acp] + CoA  (CCO-CYTOSOL)
   Genes: PP_1913
   Note: BIOCYC: MALONYL-COA-ACP-TRANSACYL-RXN
2. 2.3.1.180-RXN
   a malonyl-[acp] + acetyl-CoA + H+ => an acetoacetyl-[acp] + CO2 + CoA  (CCO-CYTOSOL)
   Genes: PP_4379
   Note: BIOCYC: 2.3.1.180-RXN

OXIDATIVEPENT-PWY, PENTOSE-P-PWY
1. 6-Phospho-D-gluconate:NADP+ 2-oxidoreductase (decarboxylating), EC 1.1.1.44
   D-gluconate 6-phosphate + NADP+ => D-ribulose 5-phosphate + NADPH + CO2  (CCO-CYTOSOL)
   Genes: PP_4043
   Note: BIOCYC: RXN-9952

sulfide oxidation I (to sulfur globules)
1. sulfide:quinone oxidoreductase, EC 1.8.5.4
   hydrogen sulfide + an electron-transfer quinone => intracellular S0 + an electron-transfer quinol  (CCO-CYTOSOL)
   Genes: PP_0053
   Note: BIOCYC: R17-RXN

GLYOXDEG-PWY, GLYCOL-GLYOXDEG-PWY, GLYOXYLATE-BYPASS, TCA-GLYOX-BYPASS
1. L-Malate glyoxylate-lyase (CoA-acetylating), EC 2.3.3.9
   acetyl-CoA + H2O + glyoxylate => (S)-malate + CoA + H+  (CCO-CYTOSOL)
   Genes: PP_0356
   Note: BIOCYC: MALSYN-RXN

L-alanine biosynthesis II
1. L-Alanine:2-oxoglutarate aminotransferase, EC 2.6.1.2
   L-alanine + 2-oxoglutarate <=> L-glutamate + pyruvate  (CCO-CYTOSOL)
   Genes: PP_1872
   Note: BIOCYC: ALANINE-AMINOTRANSFERASE-RXN

NAD salvage pathway II (PNC IV cycle)
1. NAD+ phosphohydrolase, EC 3.6.1.22
   NAD+ + H2O => beta-nicotinamide D-ribonucleotide + AMP + 2 H+  (CCO-CYTOSOL)
   Genes: PP_4029
   Note: BIOCYC: NADPYROPHOSPHAT-RXN
2. Nicotinamide-D-ribonucleotide amidohydrolase, EC 3.5.1.42
   beta-nicotinamide D-ribonucleotide + H2O => beta-nicotinate D-ribonucleotide + ammonium  (CCO-CYTOSOL)
   Genes: PP_1628
   Note: BIOCYC: NMNAMIDOHYDRO-RXN

ATP biosynthesis
1. ATP synthase (four protons for one ATP), EC 3.6.3.14
   4 H+ [CCO-OUT] + phosphate [CCO-IN] + ADP [CCO-IN] <=> H2O [CCO-IN] + ATP [CCO-IN] + 3 H+ [CCO-IN]
   Note: BIOCYC: ATPSYN-RXN

N-end rule pathway I (prokaryotic)
1. L-leucyl-tRNA:protein leucyltransferase, EC 2.3.2.6
   an L-leucyl-[tRNALeu] + an N-terminal L-lysyl-[protein] => a [protein] N-terminal L-leucyl-L-lysine + a tRNALeu + H+  (CCO-CYTOSOL)
   Genes: PP_4005
   Note: BIOCYC: LEUCYLTRANSFERASE-RXN
2. RXN-17846, EC 2.3.2.6
   an L-leucyl-[tRNALeu] + an N-terminal arginyl-[protein] => a [protein] N-terminal L-leucyl-L-arginine + a tRNALeu + H+  (CCO-CYTOSOL)
   Genes: PP_4005
   Note: BIOCYC: RXN-17846

PWY-5046, LEU-DEG2-PWY, VALDEG-PWY, ILEUDEG-PWY
1. RXN-7719, EC 1.8.1.4
   an [apo BCAA dehydrogenase E2 protein] N6-dihydrolipoyl-L-lysine + NAD+ <=> an [apo BCAA dehydrogenase E2 protein] N6-lipoyl-L-lysine + NADH + H+  (CCO-CYTOSOL)
   Genes: (PP_4401) or (PP_4402) or (PP_4403) or (PP_5366) or (PP_4404) or (PP_4187)
   Note: BIOCYC: RXN-7719

glycine cleavage
1. S-aminomethyldihydrolipoylprotein:(6S)-tetrahydrofolate aminomethyltransferase (ammonia-forming), EC 2.1.2.10
   a [glycine-cleavage complex H protein] N6-aminomethyldihydrolipoyl-L-lysine + a tetrahydrofolate <=> a [glycine-cleavage complex H protein] N6-dihydrolipoyl-L-lysine + a 5,10-methylenetetrahydrofolate + ammonium  (CCO-CYTOSOL)
   Genes: (PP_1944) or (PP_0986) or (PP_5194)
   Note: BIOCYC: GCVT-RXN
2. RXN-8629, EC 1.8.1.4
   a [glycine-cleavage complex H protein] N6-dihydrolipoyl-L-lysine + NAD+ <=> a [glycine-cleavage complex H protein] N6-lipoyl-L-lysine + NADH + H+  (CCO-CYTOSOL)
   Genes: (PP_5366) or (PP_4404) or (PP_4187)
   Note: BIOCYC: RXN-8629

glutathione biosynthesis
1. L-Glutamate:L-cysteine gamma-ligase (ADP-forming), EC 6.3.2.2
   L-cysteine + L-glutamate + ATP => gamma-L-glutamyl-L-cysteine + phosphate + ADP + H+  (CCO-CYTOSOL)
   Genes: PP_0243
   Note: BIOCYC: GLUTCYSLIG-RXN
2. gamma-L-Glutamyl-L-cysteine:glycine ligase (ADP-forming), EC 6.3.2.3
   gamma-L-glutamyl-L-cysteine + glycine + ATP => glutathione + phosphate + ADP + H+  (CCO-CYTOSOL)
   Genes: PP_4993
   Note: BIOCYC: GLUTATHIONE-SYN-RXN

siroheme biosynthesis
1. S-Adenosyl-L-methionine:uroporphyrin-III C-methyltransferase, EC 1.3.1.76
   precorrin-2 + NAD+ => sirohydrochlorin + NADH + 2 H+  (CCO-CYTOSOL)
   Genes: PP_3999
   Note: BIOCYC: DIMETHUROPORDEHYDROG-RXN
2. S-Adenosyl-L-methionine:uroporphyrin-III C-methyltransferase, EC 4.99.1.4
   sirohydrochlorin + Fe2+ => siroheme + 2 H+  (CCO-CYTOSOL)
   Genes: PP_3999
   Note: BIOCYC: SIROHEME-FERROCHELAT-RXN

methanesulfonate degradation
1. MSA monooxygenase, EC 1.14.13.111
   methanesulfonate + NADH + oxygen => sulfite + formaldehyde + NAD+ + H2O  (CCO-CYTOSOL)
   Genes: PP_0238
   Note: BIOCYC: RXN-9770

PWY-5194, PWY-7376
1. S-adenosyl-L-methionine:uroporphyrinogen-III C-methyltransferase
   uroporphyrinogen-III + S-adenosyl-L-methionine => precorrin-1 + S-adenosyl-L-homocysteine + H+  (CCO-CYTOSOL)
   Genes: (PP_2090) or (PP_3999)
   Note: BIOCYC: UROPORIIIMETHYLTRANSA-RXN
2. S-adenosyl-L-methionine:precorrin-1 C-methyltransferase
   precorrin-1 + S-adenosyl-L-methionine => precorrin-2 + S-adenosyl-L-homocysteine  (CCO-CYTOSOL)
   Genes: (PP_2090) or (PP_3999)
   Note: BIOCYC: RXN-8675

two-component alkanesulfonate monooxygenase
1. RXN0-280-CPD-3746/FMNH2/OXYGEN-MOLECULE//FORMALDEHYDE/SO3/FMN/WATER/PROTON.66., EC 1.14.14.5
   methanesulfonate + FMNH2 + oxygen => sulfite + formaldehyde + FMN + H2O + 2 H+  (CCO-CYTOSOL)
   Genes: PP_0238
   Note: BIOCYC: RXN0-280
2. FMNH2:NADP+ oxidoreductase, EC 1.5.1.38
   NADPH + FMN + 2 H+ => FMNH2 + NADP+  (CCO-CYTOSOL)
   Genes: (PP_2764) or (PP_0236)
   Note: BIOCYC: RXN-12444

PWY-2361, PWY-5431, PWY-5417
1. 3-OXOADIPATE-COA-TRANSFERASE-RXN, EC 2.8.3.6
   3-oxoadipate + succinyl-CoA => 3-oxoadipyl-CoA + succinate  (CCO-CYTOSOL)
   Genes: (PP_3951) or (PP_3952)
   Note: BIOCYC: 3-OXOADIPATE-COA-TRANSFERASE-RXN

GLUTDEG-PWY, ASPASN-PWY
1. L-Aspartate ammonia-lyase, EC 4.3.1.1
   L-aspartate <=> ammonium + fumarate  (CCO-CYTOSOL)
   Genes: PP_5338
   Note: BIOCYC: ASPARTASE-RXN

PWY-6536, PWY-6535, PWY-6537, 4AMINOBUTMETAB-PWY
1. 4-Aminobutanoate:2-oxoglutarate aminotransferase, EC 2.6.1.19
   4-aminobutanoate + 2-oxoglutarate => succinate semialdehyde + L-glutamate  (CCO-CYTOSOL)
   Genes: (PP_4108) or (PP_0214)
   Note: BIOCYC: GABATRANSAM-RXN

PWY0-1319, PWY4FS-7
1. Glycerol-3-phosphate O-acyltransferase, EC 2.3.1.15
   an acyl-[acyl-carrier protein] + sn-glycerol 3-phosphate => a 1-acyl-sn-glycerol 3-phosphate + a soluble [acyl-carrier protein]  (CCO-CYTOSOL)
   Genes: (PP_0391) or (PP_1520)
   Note: BIOCYC: RXN-10462
2. 1-ACYLGLYCEROL-3-P-ACYLTRANSFER-RXN, EC 2.3.1.51
   an acyl-[acyl-carrier protein] + a 1-acyl-sn-glycerol 3-phosphate => a 1,2-diacyl-sn-glycerol 3-phosphate + a soluble [acyl-carrier protein]  (CCO-CYTOSOL)
   Genes: (PP_0058) or (PP_1844)
   Note: BIOCYC: 1-ACYLGLYCEROL-3-P-ACYLTRANSFER-RXN

4-hydroxybenzoate biosynthesis II (bacteria)
1. chorismate pyruvate-lyase (4-hydroxybenzoate-forming), EC 4.1.3.40
   chorismate => 4-hydroxybenzoate + pyruvate  (CCO-CYTOSOL)
   Genes: PP_5317
   Note: BIOCYC: CHORPYRLY-RXN

ARGSYN-PWY, ARGSYNBSUB-PWY
1. L-Citrulline:L-aspartate ligase (AMP-forming), EC 6.3.4.5
   L-citrulline + ATP + L-aspartate => L-arginino-succinate + AMP + diphosphate + H+  (CCO-CYTOSOL)
   Genes: PP_1088
   Note: BIOCYC: ARGSUCCINSYN-RXN
2. N-(L-Argininosuccinate) arginie-lyase, EC 4.3.2.1
   L-arginino-succinate => L-arginine + fumarate  (CCO-CYTOSOL)
   Genes: PP_0184
   Note: BIOCYC: ARGSUCCINLYA-RXN

HOMOSER-THRESYN-PWY, THRESYN-PWY, PWY-3001
1. ATP:L-homoserine O-phosphotransferase, EC 2.7.1.39
   L-homoserine + ATP => O-phospho-L-homoserine + ADP + H+  (CCO-CYTOSOL)
   Genes: PP_0121
   Note: BIOCYC: HOMOSERKIN-RXN
2. O-Phospho-L-homoserine phospho-lyase (adding water), EC 4.2.3.1
   O-phospho-L-homoserine + H2O => L-threonine + phosphate  (CCO-CYTOSOL)
   Genes: (PP_0662) or (PP_1471)
   Note: BIOCYC: THRESYN-RXN

CMP phosphorylation
1. ATP:CMP phosphotransferase, EC 2.7.4.14, 2.7.4.25
   CMP + ATP <=> CDP + ADP  (CCO-CYTOSOL)
   Genes: PP_1771
   Note: BIOCYC: RXN-11832
2. ATP:nucleoside-diphosphate phosphatransferase, EC 2.7.4.6
   CDP + ATP => CTP + ADP  (CCO-CYTOSOL)
   Genes: PP_0849
   Note: BIOCYC: CDPKIN-RXN

ethanol degradation II
1. Ethanol:NAD+ oxidoreductase, EC 1.1.1.1
   ethanol + NAD+ <=> acetaldehyde + NADH + H+  (CCO-CYTOSOL)
   Genes: (PP_3839) or (PP_2492)
   Note: BIOCYC: ALCOHOL-DEHYDROG-RXN
2. Acetaldehyde:NAD+ oxidoreductase, EC 1.2.1.3
   acetaldehyde + NAD+ + H2O => acetate + NADH + 2 H+  (CCO-CYTOSOL)
   Genes: (PP_2680) or (PP_2487) or (PP_0545)
   Note: BIOCYC: RXN66-3

choline-O-sulfate degradation
1. Choline sulfate sulfohydrolase, EC 3.1.6.6
   choline sulfate + H2O => sulfate + choline + H+  (CCO-CYTOSOL)
   Genes: PP_0077
   Note: BIOCYC: CHOLINE-SULFATASE-RXN

UDP-alpha-D-glucose biosynthesis I
1. UTP:alpha-D-glucose-1-phosphate uridylyltransferase, EC 2.7.7.9, 2.7.7.64
   UTP + alpha-D-glucopyranose 1-phosphate + H+ => UDP-alpha-D-glucose + diphosphate  (CCO-CYTOSOL)
   Genes: PP_3821
   Note: BIOCYC: GLUC1PURIDYLTRANS-RXN

xanthine and xanthosine salvage
1. XMP:pyrophosphate phosphoribosyltransferase, EC 2.4.2.22
   xanthine + 5-phospho-alpha-D-ribose 1-diphosphate => XMP + diphosphate  (CCO-CYTOSOL)
   Genes: PP_5265
   Note: BIOCYC: XANPRIBOSYLTRAN-RXN

PWY0-1280, GLYCOL-GLYOXDEG-PWY
1. Glycol:NAD+ oxidoreductase, EC 1.1.1.77
   ethylene glycol + NAD+ => glycolaldehyde + NADH + H+  (CCO-CYTOSOL)
   Genes: PP_2492
   Note: BIOCYC: GLYCOLALDREDUCT-RXN
2. glycolaldehyde:NAD+ oxidoreductase, EC 1.2.1.21
   glycolaldehyde + NAD+ + H2O => glycolate + NADH + 2 H+  (CCO-CYTOSOL)
   Genes: PP_5258
   Note: BIOCYC: GLYCOLALD-DEHYDROG-RXN

ASPARTATE-DEG1-PWY, ASPARTATESYN-PWY, PWY-5345, THRESYN-PWY, PWY-3001, GLUTDEG-PWY, ASPASN-PWY, PWY-5913
1. L-Aspartate:2-oxoglutarate aminotransferase, EC 2.6.1.1
   2-oxoglutarate + L-aspartate <=> L-glutamate + oxaloacetate  (CCO-CYTOSOL)
   Genes: (PP_4692) or (PP_1972) or (PP_3786)
   Note: BIOCYC: ASPAMINOTRANS-RXN

ASPARAGINESYN-PWY, ASPASN-PWY, ASPARAGINE-BIOSYNTHESIS, PWY0-1325
1. L-Aspartate:ammonia ligase (AMP-forming), EC 6.3.1.1
   ammonium + ATP + L-aspartate => L-asparagine + AMP + diphosphate + H+  (CCO-CYTOSOL)
   Genes: PP_1750
   Note: BIOCYC: ASNSYNA-RXN

ASPARAGINE-BIOSYNTHESIS, PWY0-1325
1. L-aspartate:L-glutamine amido-ligase (AMP-forming), EC 6.3.5.4
   L-glutamine + ATP + L-aspartate + H2O => L-asparagine + L-glutamate + AMP + diphosphate + H+  (CCO-CYTOSOL)
   Genes: PP_1750
   Note: BIOCYC: ASNSYNB-RXN

cyanophycin metabolism
1. RXN-13439, EC 6.3.2.29
   cyanophycin primer + ATP + L-aspartate => cyanophycin primer-L-aspartate + phosphate + ADP + H+  (CCO-CYTOSOL)
   Genes: PP_1749
   Note: BIOCYC: RXN-13439

GLYCLEAV-PWY, GLYCINE-SYN2-PWY
1. P-protein, EC 1.4.4.2
   a [glycine-cleavage complex H protein] N6-lipoyl-L-lysine + glycine + H+ <=> a [glycine-cleavage complex H protein] N6-aminomethyldihydrolipoyl-L-lysine + CO2  (CCO-CYTOSOL)
   Genes: (PP_0988) or (PP_5192)
   Note: BIOCYC: GCVP-RXN

GLUTORN-PWY, ARGSYN-PWY
1. N2-Acetyl-L-ornithine amidohydrolase, EC 3.5.1.16
   N-acetyl-L-ornithine + H2O => L-ornithine + acetate  (CCO-CYTOSOL)
   Genes: (PP_3571) or (PP_5186)
   Note: BIOCYC: ACETYLORNDEACET-RXN

nitrate reduction X (dissimilatory, periplasmic)
1. NITRATE-REDUCTASE-CYTOCHROME-RXN-NITRATE/Reduced-NapC-proteins/PROTON//Oxidized-NapC-proteins/NITRITE/WATER.75., EC 1.9.6.1
   nitrate + 2 a reduced [NapC protein] + 2 H+ => 2 an oxidized [NapC protein] + nitrite + H2O  (CCO-OUT)
   Note: BIOCYC: NITRATE-REDUCTASE-CYTOCHROME-RXN
2. RXN-18584-Oxidized-NapC-proteins/CPD-9956//Reduced-NapC-proteins/UBIQUINONE-8/PROTON.75., EC 1.10.2.2
   2 an oxidized [NapC protein] [CCO-OUT] + ubiquinol-8 [CCO-OUT-CCO-IN] => 2 a reduced [NapC protein] [CCO-OUT] + 2 H+ [CCO-OUT] + ubiquinone-8 [CCO-OUT-CCO-IN]
   Genes: PP_1317
   Note: BIOCYC: RXN-18584

nitrate reduction IX (dissimilatory)
1. RXN0-3501.cp, EC 1.7.5.1
   nitrate [CCO-IN] + a menaquinol [CCO-CYTOSOL] + 2 H+ [CCO-IN] => nitrite [CCO-IN] + a menaquinone [CCO-CYTOSOL] + 2 H+ [CCO-OUT] + H2O [CCO-IN]
   Genes: PP_1703
   Note: BIOCYC: RXN0-3501
2. RXN-15740, EC 1.1.5.3
   sn-glycerol 3-phosphate [CCO-IN] + a menaquinone [CCO-CYTOSOL] => glycerone phosphate [CCO-IN] + a menaquinol [CCO-CYTOSOL]
   Genes: PP_1073
   Note: BIOCYC: RXN-15740

PWY-701, ILEUSYN-PWY, PWY-3001, BRANCHED-CHAIN-AA-SYN-PWY
1. RXN-15121
   (2Z)-2-aminobut-2-enoate => 2-iminobutanoate  (CCO-CYTOSOL)
   Note: BIOCYC: RXN-15121
2. RXN-15123, EC 3.5.99.-
   2-iminobutanoate + H2O + H+ => 2-oxobutanoate + ammonium  (CCO-CYTOSOL)
   Note: BIOCYC: RXN-15123

GLYOXDEG-PWY, GLYCOLATEMET-PWY, GLYCOL-GLYOXDEG-PWY
1. Glycolate dehydrogenase, EC 1.1.99.14
   glycolate + an oxidized electron acceptor => a reduced electron acceptor + glyoxylate  (CCO-CYTOSOL)
   Genes: (PP_3745) or (PP_3746) or (PP_3747)
   Note: BIOCYC: GLYCOLATEDEHYDRO-RXN

partial TCA cycle (obligate autotrophs)
1. RXN-14970-SUC/UBIQUINONE-8//FUM/CPD-9956.31., EC 1.3.5.4
   ubiquinol-8 [CCO-OUT-CCO-IN] + fumarate [CCO-IN] => ubiquinone-8 [CCO-OUT-CCO-IN] + succinate [CCO-IN]
   Note: BIOCYC: RXN-14970
2. PEP carboxylase, EC 4.1.1.31
   phosphoenolpyruvate + hydrogencarbonate => phosphate + oxaloacetate  (CCO-CYTOSOL)
   Genes: PP_1505
   Note: BIOCYC: PEPCARBOX-RXN

vanillin and vanillate degradation II
1. vanillate:oxygen oxidoreductase (demethylating), EC 1.14.13.82
   vanillate + NADH + oxygen + H+ => protocatechuate + formaldehyde + NAD+ + H2O  (CCO-CYTOSOL)
   Genes: PP_3736
   Note: BIOCYC: RXN-10891

DETOX1-PWY, DETOX1-PWY-1
1. hydrogen-peroxide:hydrogen-peroxide oxidoreductase, EC 1.11.1.6, 1.11.1.21
   2 hydrogen peroxide => 2 H2O + oxygen  (CCO-CYTOSOL)
   Genes: (PP_0115) or (PP_0481) or (PP_3668)
   Note: BIOCYC: CATAL-RXN

phosphatidylethanolamine biosynthesis I
1. CDP-diacylglycerol-L-serine O-phosphatidyltransferase, EC 2.7.8.8
   L-serine + a CDP-diacylglycerol => a 3-O-sn-phosphatidyl-L-serine + CMP + H+  (CCO-CYTOSOL)
   Genes: (PP_4677) or (PP_3664)
   Note: BIOCYC: PHOSPHASERSYN-RXN
2. PS decarboxylase, EC 4.1.1.65
   a 3-O-sn-phosphatidyl-L-serine + H+ => an L-1-phosphatidylethanolamine + CO2  (CCO-CYTOSOL)
   Genes: PP_4908
   Note: BIOCYC: PHOSPHASERDECARB-RXN

PWY-7962, PWY-7971, COBALSYN-PWY
1. Adenosyl cobinamide phosphate guanyltransferase, EC 2.7.7.62
   adenosyl-cobinamide phosphate + GTP + H+ => adenosylcobinamide-GDP + diphosphate  (CCO-CYTOSOL)
   Genes: PP_1678
   Note: BIOCYC: COBINPGUANYLYLTRANS-RXN

PWY-5344, HSERMETANA-PWY, PWY-5345
1. Acetyl-CoA:L-homoserine O-acetyltransferase, EC 2.3.1.31
   L-homoserine + acetyl-CoA => O-acetyl-L-homoserine + CoA  (CCO-CYTOSOL)
   Genes: PP_5097
   Note: BIOCYC: HOMOSERINE-O-ACETYLTRANSFERASE-RXN
2. O-Acetyl-L-homoserine acetate-lyase (adding methanethiol), EC 2.5.1.49
   O-acetyl-L-homoserine + hydrogen sulfide => L-homocysteine + acetate + H+  (CCO-CYTOSOL)
   Genes: PP_2528
   Note: BIOCYC: ACETYLHOMOSER-CYS-RXN

D-galactarate degradation II
1. D-galactarate hydro-lyase, EC 4.2.1.42
   D-galactarate => 5-dehydro-4-deoxy-D-glucarate + H2O  (CCO-CYTOSOL)
   Genes: (PP_2834) or (PP_3601)
   Note: BIOCYC: GALACTARDEHYDRA-RXN

PWY-6497, PWY-6499, PWY-6501, PWY-6486
1. 4.2.1.41-RXN
   5-dehydro-4-deoxy-D-glucarate + H+ => 2,5-dioxopentanoate + CO2 + H2O  (CCO-CYTOSOL)
   Genes: PP_3599
   Note: BIOCYC: 4.2.1.41-RXN

PWY-6164, ARO-PWY
1. Phosphoenolpyruvate:D-erythrose-4-phosphate, EC 2.5.1.54
   D-erythrose 4-phosphate + phosphoenolpyruvate + H2O => 3-deoxy-D-arabino-heptulosonate 7-phosphate + phosphate  (CCO-CYTOSOL)
   Genes: (PP_1866) or (PP_2324) or (PP_3080)
   Note: BIOCYC: DAHPSYN-RXN
2. 3-DEHYDROQUINATE-SYNTHASE-RXN, EC 4.2.3.4
   3-deoxy-D-arabino-heptulosonate 7-phosphate => 3-dehydroquinate + phosphate  (CCO-CYTOSOL)
   Genes: PP_5078
   Note: BIOCYC: 3-DEHYDROQUINATE-SYNTHASE-RXN

GLUTSYNIII-PWY, PWY-5675, PWY-5913, GLUTSYN-PWY, AMMASSIM-PWY, GLUTAMINEFUM-PWY
1. L-Glutamate:NADP+ oxidoreductase (deaminating), EC 1.4.1.4
   L-glutamate + NADP+ + H2O <=> NADPH + ammonium + 2-oxoglutarate + H+  (CCO-CYTOSOL)
   Genes: (PP_0675) or (PP_5075) or (PP_5076)
   Note: BIOCYC: GLUTDEHYD-RXN

GLUTAMINDEG-PWY, HISTSYN-PWY, PWY-7176, PWY-7208, ASPARAGINE-BIOSYNTHESIS, PWY0-1325, PWY-7221, PWY-7228, ARGSYN-PWY, ARGSYNBSUB-PWY, PWY-5686, PWY0-162, PWY-7211, GLUTSYN-PWY, AMMASSIM-PWY, GLUTAMINEFUM-PWY
1. L-Glutamine amidohydrolase, EC 3.5.1.2, 3.5.1.38
   L-glutamine + H2O => L-glutamate + ammonium  (CCO-CYTOSOL)
   Genes: (PP_2453) or (PP_0290) or (PP_0293) or (PP_1610) or (PP_1750) or (PP_1032) or (PP_2179) or (PP_4723) or (PP_4724) or (PP_5075) or (PP_5076)
   Note: BIOCYC: GLUTAMIN-RXN

GLUTSYN-PWY, AMMASSIM-PWY, GLUTAMINEFUM-PWY
1. L-Glutamate:NADP+ oxidoreductase (transaminating), EC 1.4.1.13
   L-glutamine + NADPH + 2-oxoglutarate + H+ => 2 L-glutamate + NADP+  (CCO-CYTOSOL)
   Genes: (PP_5076) or (PP_5075)
   Note: BIOCYC: GLUTAMATESYN-RXN

ILEUSYN-PWY, PWY-3001, BRANCHED-CHAIN-AA-SYN-PWY, ILEUDEG-PWY
1. L-Isoleucine:2-oxoglutarate aminotransferase, EC 2.6.1.42
   2-oxoglutarate + L-isoleucine <=> (S)-3-methyl-2-oxopentanoate + L-glutamate  (CCO-CYTOSOL)
   Genes: PP_3511
   Note: BIOCYC: BRANCHED-CHAINAMINOTRANSFERILEU-RXN

VALSYN-PWY, BRANCHED-CHAIN-AA-SYN-PWY, VALDEG-PWY
1. L-Valine:2-oxoglutarate aminotransferase, EC 2.6.1.42
   L-valine + 2-oxoglutarate <=> 3-methyl-2-oxobutanoate + L-glutamate  (CCO-CYTOSOL)
   Genes: PP_3511
   Note: BIOCYC: BRANCHED-CHAINAMINOTRANSFERVAL-RXN

BETSYN-PWY, CHOLINE-BETAINE-ANA-PWY, P542-PWY
1. Choline dehydrogenase, EC 1.1.99.1
   choline + an oxidized electron acceptor <=> betaine aldehyde + a reduced electron acceptor  (CCO-CYTOSOL)
   Genes: (PP_0056) or (PP_5064)
   Note: BIOCYC: CHD-RXN
2. p-cumic alcohol:NAD+ oxidoreductase, EC 1.2.1.8
   betaine aldehyde + NAD+ + H2O => glycine betaine + NADH + 2 H+  (CCO-CYTOSOL)
   Genes: PP_5063
   Note: BIOCYC: BADH-RXN

LEUSYN-PWY, BRANCHED-CHAIN-AA-SYN-PWY, LEU-DEG2-PWY
1. L-Leucine:2-oxoglutarate aminotransferase, EC 2.6.1.6, 2.6.1.42
   L-leucine + 2-oxoglutarate <=> 4-methyl-2-oxopentanoate + L-glutamate  (CCO-CYTOSOL)
   Genes: PP_3511
   Note: BIOCYC: BRANCHED-CHAINAMINOTRANSFERLEU-RXN

methylamine degradation I
1. amine dehydrogenase, EC 1.4.9.1
   methylamine + 2 an oxidized amicyanin + H2O => 2 a reduced amicyanin + formaldehyde + ammonium + 2 H+  (CCO-CYTOSOL)
   Genes: (PP_3459) or (PP_3460) or (PP_5602)
   Note: BIOCYC: RXN-2841

GLNSYN-PWY, AMMASSIM-PWY, PWY-5675
1. L-Glutamate:ammonia ligase (ADP-forming), EC 6.3.1.2
   L-glutamate + ammonium + ATP => L-glutamine + phosphate + ADP + H+  (CCO-CYTOSOL)
   Genes: (PP_3148) or (PP_4399) or (PP_4547) or (PP_5046)
   Note: BIOCYC: GLUTAMINESYN-RXN

PWY-6121, PWY-6613
1. 10-Formyltetrahydrofolate:5'-phosphoribosylglycinamide, EC 2.1.2.2
   N1-(5-phospho-beta-D-ribosyl)glycinamide + a 10-formyltetrahydrofolate => N2-formyl-N1-(5-phospho-beta-D-ribosyl)glycinamide + a tetrahydrofolate + H+  (CCO-CYTOSOL)
   Genes: PP_1664
   Note: BIOCYC: GART-RXN

folate polyglutamylation
1. Formate:tetrahydrofolate ligase (ADP-forming), EC 6.3.4.3
   a tetrahydrofolate + formate + ATP <=> a 10-formyltetrahydrofolate + phosphate + ADP  (CCO-CYTOSOL)
   Note: BIOCYC: FORMATETHFLIG-RXN

guanylyl molybdenum cofactor biosynthesis
1. GTP:molybdenum cofactor guanylyltransferase, EC 2.7.7.77
   MoO2-molybdopterin cofactor + GTP + H+ => guanylyl molybdenum cofactor + diphosphate  (CCO-CYTOSOL)
   Genes: PP_3457
   Note: BIOCYC: RXN0-262

inosine 5'-phosphate degradation
1. Xanthosine 5'-phosphate phosphohydrolase, EC 3.1.3.5
   XMP + H2O => xanthosine + phosphate  (CCO-CYTOSOL)
   Genes: (PP_1620) or (PP_1414) or (PP_0259) or (PP_0094) or (PP_2531)
   Note: BIOCYC: XMPXAN-RXN

D-gluconate degradation
1. ATP:D-Gluconate 6-phosphotransferase, EC 2.7.1.12
   D-gluconate + ATP => D-gluconate 6-phosphate + ADP + H+  (CCO-CYTOSOL)
   Genes: PP_3416
   Note: BIOCYC: GLUCONOKIN-RXN

menaquinol-9 biosynthesis
1. RXN-9205, EC 2.1.1.163
   demethylmenaquinol-9 + S-adenosyl-L-methionine => menaquinol-9 + S-adenosyl-L-homocysteine + H+  (CCO-CYTOSOL)
   Genes: PP_5011
   Note: BIOCYC: RXN-9205